Ether lipid metabolism in Acinetobacter baumannii (strain SDF)
Subsystem of Path2Models BMID000000140661, a genome-scale metabolic model of Acinetobacter baumannii (strain SDF). It holds 2 reactions and 2 genes.
The model assigns no subsystems; reactions are grouped by the KEGG pathway of their KEGG reaction, so a group may be only a fragment of its pathway. Arrows are two-way because the pipeline did not curate directions.

reaction | equation | compartment | EC | gene rule | PMID
MNXR17265_i: Plasmenylethanolamine ethanolamine phosphohydrolase | H(+) + phosphoethanolamine + 1-O-(alk-1-enyl)-2-O-acylglycerol ⇌ 1-(alk-1-enyl)-2-acyl-sn-glycero-3-phosphoethanolamine + H2O | intracellular | 3.1.4.3 | ABSDF0054 or ABSDF2207 | -
MNXR17268_i: R07384 | H(+) + 1-(alk-1-enyl)-2-acyl-sn-glycero-3-phosphoethanolamine + CMP ⇌ 1-O-(alk-1-enyl)-2-O-acylglycerol + CDP-ethanolamine(1-) | intracellular | 2.7.8.1 | ABSDF0054 or ABSDF2207 | -